1496.6058.PATRIC.KEGGprot.bhi (csbl/cdifficile_diet_interactions): Nicotinate and nicotinamide metabolism
Organism: an organism or community that the file does not name
17 reactions and 19 genes.
The model file names no subsystems; reactions are grouped by the subsystem or pathway that their identifiers have in BiGG, VMH, KEGG or MetaCyc, so a group may be only a fragment of its pathway.
Identifiers like cdf:CD630_07940 are KEGG genes, often of other species, which seem to stand in for this genome's matching genes.

1. Nad(+) Synthetase, EC 6.3.1.5, 6.3.5.1
   Deamido-NAD + ATP + NH3 => NAD + AMP + PPi + 2 H+  (cytosol)
   Genes: cdf:CD630_07940

2. Deamino-NAD+ nucleotidohydrolase, EC 3.6.1.22, 3.6.1.9
   H2O + Deamido-NAD <=> AMP + 2 H+ + Nicotinate ribonucleotide  (cytosol)
   Genes: bhu:bhn_I2652

3. Nicotinate Phosphoribosyltransferase, EC 2.4.2.11
   Nicotinate ribonucleotide + PPi <=> PRPP + Niacin  (cytosol)
   Genes: cdf:CD630_35430 or aaxa:NCTC10138_01451

4. Nicotinamidase, EC 3.5.1.19, 3.5.1.4
   H2O + Nicotinamide <=> Niacin + NH3  (cytosol)
   Genes: fia:NA23_04480

5. nicotinate:NADP+ 6-oxidoreductase (hydroxylating), EC 1.17.1.5
   H2O + NADP + Niacin <=> 6-Hydroxynicotinate + NADPH + H+  (cytosol)
   Genes: dor:Desor_1381

6. Nicotinate D-ribonucleoside:orthophosphate ribosyltransferase, EC 2.4.2.1
   Nicotinate D-ribonucleoside + Phosphate <=> H+ + Niacin + Ribose 1-phosphate  (cytosol)
   Genes: ols:Olsu_1422 or cdc:CD196_1084

7. N-Ribosylnicotinamide:orthophosphate ribosyltransferase, EC 2.4.2.1
   Phosphate + N-Ribosylnicotinamide <=> H+ + Nicotinamide + Ribose 1-phosphate  (cytosol)
   Genes: ols:Olsu_1422 or cdc:CD196_1084

8. Nicotinate D-ribonucleotide phosphohydrolase, EC 3.1.3.5
   H2O + Nicotinate ribonucleotide => Nicotinate D-ribonucleoside + Phosphate  (cytosol)
   Genes: orm:HTY61_18995 or cdf:CD630_25370 or caqu:CAQU_08040 or paeh:H70357_07035

9. Nicotinamide-D-ribonucleotide amidohydrolase, EC 3.5.1.42
   H2O + Nicotinamide ribonucleotide <=> NH3 + Nicotinate ribonucleotide  (cytosol)
   Genes: cdf:CD630_14090

10. NAD diphosphatase, EC 3.6.1.22, 3.6.1.9
   H2O + NAD => AMP + 2 H+ + Nicotinamide ribonucleotide  (cytosol)
   Genes: bhu:bhn_I2652

11. Nicotinamide ribonucleotide phosphohydrolase, EC 3.1.3.5
   Nicotinamide ribonucleotide + H2O <=> Phosphate + N-Ribosylnicotinamide  (cytosol)
   Genes: orm:HTY61_18995 or cdf:CD630_25370 or caqu:CAQU_08040 or paeh:H70357_07035

12. N-ribosylnicotinamide ribohydrolase, EC 3.2.2.-, 3.2.2.1
   N-Ribosylnicotinamide + H2O => Nicotinamide + beta-D-Ribofuranose + H+  (cytosol)
   Genes: cdc:CD196_1605

13. ATP:N-ribosylnicotinamide 5'-phosphotransferase, EC 2.7.1.22
   ATP + N-Ribosylnicotinamide <=> ADP + H+ + Nicotinamide ribonucleotide  (cytosol)
   Genes: smf:Smon_0517

14. Rxnbwi-19.X, EC 2.7.1.23
   ATP + NAD <=> NADP + ADP + H+  (cytosol)
   Genes: cdf:CD630_10490

15. Maleamate Amidohydrolase, EC 3.5.1.107
   Maleate + NH3 <=> Maleamate + H2O  (cytosol)
   Genes: hdf:AArcSl_1053

16. L-Aspartate Oxidase, EC 1.4.3.16
   O2 + L-Aspartate => H2O2 + Iminoaspartate  (cytosol)
   Genes: cdf:CD630_23710

17. Quinolinate Synthase, EC 2.5.1.72
   Iminoaspartate + Glycerone-phosphate => Quinolinate + 2 H2O + Phosphate + H+  (cytosol)
   Genes: cdf:CD630_23720

Genes: cdc:CD196_1605, fia:NA23_04480, cdf:CD630_07940, cdf:CD630_35430, aaxa:NCTC10138_01451, orm:HTY61_18995, cdf:CD630_25370, caqu:CAQU_08040, paeh:H70357_07035, dor:Desor_1381, cdf:CD630_23720, bhu:bhn_I2652, cdf:CD630_10490, hdf:AArcSl_1053, smf:Smon_0517, cdf:CD630_23710, ols:Olsu_1422, cdc:CD196_1084, cdf:CD630_14090